Carbon fixation pathways in prokaryotes - Salmonella enterica subsp. enterica serovar Paratyphi B
KEGG pathway spq00720
Organism: Salmonella enterica subsp. enterica serovar Paratyphi B (Prokaryotes > Bacteria > Enterobacteria > Salmonella)
Genes are placed on KEGG's reference pathway by orthology. The organism may not use every step.
Class: Metabolism > Energy metabolism

Carbon fixation is an important pathway for autotrophs living in various environments. Plants and cyanobacteria fix CO2 as organic compounds using solar energy mainly by the reductive pentose phosphate cycle (also called Calvin cycle, Calvin-Benson cycle, or Calvin-Benson-Bassham cycle). There are, at least, five additional carbon fixation pathways known to exist in autotrophic bacteria and archaea, which differ in reducing compounds, energy source, and oxygen sensitivity of enzymes. (i) The reductive citric acid cycle (Arnon-Buchanan cycle) is found in microaerophiles and anaerobes, such as green sulfur bacteria. In one complete turn of this cycle, four molecules of CO2 are fixed by the enzymes that are sensitive to oxygen, resulting in the production of one molecule of oxaloacetate, which is itself an intermediate of the cycle. (ii) The reductive acetyl-CoA pathway (Wood-Ljungdahl pathway) is found in strictly anaerobic bacteria and archaea (Proteobacteria, Planctomycetes, Spirochaetes, and Euryarchaeota), some of which are methane-forming. A bifunctional enzyme, carbon monoxide dehydrogenase/acetyl-CoA synthase, catalyzes the reactions from CO2 to CO and from CO2 to a methyl group, and then to generate acetyl-CoA. (iii) The 3-hydroxypropionate bicycle is found in some green non-sulphur bacteria of the family Chloroflexaceae. In one complete turn of this bicycle, three molecules of bicarbonate are converted into one molecule of pyruvate. In addition, this bicycle provides the secondary benefit of useful intermediates for biosynthesis: acetyl-CoA, glyoxylate, and succinyl-CoA. (iv) The hydroxypropionate-hydroxybutyrate cycle is found in aerobic Crenarchaeota, Acidianus, Metallosphaera, and Sulfolobales. Some of the intermediates and the carboxylation reactions are the same as in the 3-hydroxypropionate bicycle. One complete turn of this cycle generates two molecules of acetyl-CoA, one of which is reutilized in the the cycle and the other is removed for cell material biosynthesis. (v) The dicarboxylate-hydroxybutyrate cycle was named after its intermediates: succinate (a kind of dicarboxylate) and hydroxybutyrate. This cycle has been found only in Ignicoccus hospitals, a strictly anaerobic hyperthermophilic archaea. Recent genome study suggests that this cycle may exist in Desulfurococcales (to which Ignicoccus belongs) and Thermoproteales (a taxon close to the origin of archaea). The first half of the cycle, from acetyl-CoA to succinate-CoA, corresponds to the reductive citric acid cycle and the latter half of the cycle, from succinate-CoA to two molecules of acetyl-CoA, corresponds to the hydroxypropionate-hydroxybutyrate cycle.

Phosphate acetyltransferase-acetate kinase pathway, acetyl-CoA => acetate (module M00579, complete in this genome):
1) Acetyl-CoA <=> Acetyl phosphate. Acetyl-CoA + Orthophosphate <=> CoA + Acetyl phosphate (R00230, EC 2.3.1.8). Catalysed by phosphate acetyltransferase: SPAB_00636.
2) Acetyl phosphate <=> Acetate. ATP + Acetate <=> ADP + Acetyl phosphate (R00315, EC 2.7.2.1). Catalysed by acetate kinase: SPAB_00637.

Reductive citrate cycle (Arnon-Buchanan cycle) (module M00173, partly present):
1) Acetyl-CoA => Pyruvate. 2 Reduced ferredoxin + Acetyl-CoA + CO2 + 2 H+ <=> 2 Oxidized ferredoxin + Pyruvate + CoA (R01196, EC 1.2.7.1). Catalysed by pyruvate-ferredoxin/flavodoxin oxidoreductase: SPAB_01620. Alternatively: Pyruvate + CoA + Oxidized flavodoxin <=> Acetyl-CoA + CO2 + Reduced flavodoxin (R10866, EC 1.2.8.1). Catalysed by pyruvate-ferredoxin/flavodoxin oxidoreductase: SPAB_01620.
2) Pyruvate => Phosphoenolpyruvate. ATP + Pyruvate + H2O <=> AMP + Phosphoenolpyruvate + Orthophosphate (R00199, EC 2.7.9.2). Catalysed by pyruvate, water dikinase: SPAB_01985.
3) Phosphoenolpyruvate => Oxaloacetate. Orthophosphate + Oxaloacetate <=> H2O + Phosphoenolpyruvate + CO2 (R00345, EC 4.1.1.31). Catalysed by phosphoenolpyruvate carboxylase: SPAB_05104.
4) Oxaloacetate => (S)-Malate. (S)-Malate + NAD+ <=> Oxaloacetate + NADH + H+ (R00342, EC 1.1.1.37). Catalysed by malate dehydrogenase: SPAB_04185.
5) (S)-Malate <=> Fumarate. (S)-Malate <=> Fumarate + H2O (R01082, EC 4.2.1.2). Catalysed by fumarate hydratase D: SPAB_01940; fumarate hydratase, class I: SPAB_01851, SPAB_05302; fumarate hydratase subunit alpha: SPAB_02761; fumarate hydratase subunit beta: SPAB_02762; fumarate hydratase, class II: SPAB_01850.
6) Fumarate <=> Succinate. Quinone + Succinate <=> Hydroquinone + Fumarate (R02164, EC 1.3.5.1). Catalysed by succinate dehydrogenase flavoprotein subunit: SPAB_02800; succinate dehydrogenase iron-sulfur subunit: SPAB_02799; succinate dehydrogenase cytochrome b subunit: SPAB_02802; succinate dehydrogenase membrane anchor subunit: SPAB_02801; succinate dehydrogenase flavoprotein subunit: SPAB_05474; succinate dehydrogenase iron-sulfur subunit: SPAB_05473; succinate dehydrogenase subunit C: SPAB_05472; succinate dehydrogenase subunit D: SPAB_05471.
7) Succinate => Succinyl-CoA. ATP + Succinate + CoA <=> ADP + Orthophosphate + Succinyl-CoA (R00405, EC 6.2.1.5). Catalysed by succinyl-CoA synthetase alpha subunit: SPAB_02794; succinyl-CoA synthetase beta subunit: SPAB_02796.
8) Succinyl-CoA => 2-Oxoglutarate. Reaction R01197. No gene is listed for this step.
9) 2-Oxoglutarate => Isocitrate. Isocitrate + NADP+ <=> 2-Oxoglutarate + CO2 + NADPH + H+ (R00267, EC 1.1.1.42). Catalysed by isocitrate dehydrogenase: SPAB_02276.
10) Isocitrate => cis-Aconitate. Isocitrate <=> cis-Aconitate + H2O (R01900, EC 4.2.1.3). Catalysed by aconitate hydratase: SPAB_01539; aconitate hydratase 2 / 2-methylisocitrate dehydratase: SPAB_00197.
11) cis-Aconitate => Citrate. Citrate <=> cis-Aconitate + H2O (R01325, EC 4.2.1.3). Catalysed by aconitate hydratase: SPAB_01539; aconitate hydratase 2 / 2-methylisocitrate dehydratase: SPAB_00197.
12) Citrate => (3S)-Citryl-CoA. Reaction R01322. No gene is listed for this step.
13) (3S)-Citryl-CoA => Oxaloacetate + Acetyl-CoA. Reaction R00354. No gene is listed for this step.

Further reactions:
* Acetyl-CoA => Malonyl-CoA. ATP + Acetyl-CoA + HCO3- <=> ADP + Orthophosphate + Malonyl-CoA (R00742, EC 6.4.1.2). Catalysed by acetyl-CoA carboxylase, biotin carboxylase subunit: SPAB_04211; acetyl-CoA carboxylase carboxyl transferase subunit alpha: SPAB_00296; acetyl-CoA carboxylase carboxyl transferase subunit beta: SPAB_00604; acetyl-CoA carboxylase biotin carboxyl carrier protein: SPAB_04210.
* 3-Methylfumaryl-CoA => (3S)-Citramalyl-CoA. 3-Methylfumaryl-CoA + H2O <=> (3S)-Citramalyl-CoA (R09282, EC 4.2.1.153). Catalysed by 3-methylfumaryl-CoA hydratase: SPAB_02637.
* Acetoacetyl-CoA => Acetyl-CoA. 2 Acetyl-CoA <=> CoA + Acetoacetyl-CoA (R00238, EC 2.3.1.9). Catalysed by acetyl-CoA C-acetyltransferase: SPAB_03759.
* 10-Formyltetrahydrofolate => 5,10-Methenyltetrahydrofolate. 5,10-Methenyltetrahydrofolate + H2O <=> 10-Formyltetrahydrofolate + H+ (R01655, EC 3.5.4.9). Catalysed by methylenetetrahydrofolate dehydrogenase (NADP+) / methenyltetrahydrofolate cyclohydrolase: SPAB_03022.
* 5,10-Methenyltetrahydrofolate => 5,10-Methylenetetrahydrofolate. 5,10-Methylenetetrahydrofolate + NADP+ <=> 5,10-Methenyltetrahydrofolate + NADPH (R01220, EC 1.5.1.5). Catalysed by methylenetetrahydrofolate dehydrogenase (NADP+) / methenyltetrahydrofolate cyclohydrolase: SPAB_03022.
* 5,10-Methylenetetrahydrofolate => 5-Methyltetrahydrofolate. 5-Methyltetrahydrofolate + NAD+ <=> 5,10-Methylenetetrahydrofolate + NADH + H+ (R07168, EC 1.5.1.54). Catalysed by methylenetetrahydrofolate reductase (NADH): SPAB_05087.
* Acetate => Acetyl-CoA. ATP + Acetate + CoA <=> AMP + Diphosphate + Acetyl-CoA (R00235, EC 6.2.1.1). Catalysed by acetyl-CoA synthetase: SPAB_05270.

Modules complete in this genome:
* Phosphate acetyltransferase-acetate kinase pathway, acetyl-CoA => acetate (M00579)
